A KEGG organism pathway
Organism: Archaeoglobus fulgidus DSM 4304 (Prokaryotes > Archaea > Methanobacteriota > Archaeoglobus)
Genes are placed on KEGG's reference pathway by orthology. The organism may not use every step.

Reaction sequence 1
(1) Pyruvate => (S)-2-Acetolactate. (S)-2-Acetolactate + CO2 <=> 2 Pyruvate (R00226, EC 2.2.1.6). Catalysed by acetolactate synthase I/II/III large subunit: AF_1720, AF_1780, AF_2015; acetolactate synthase I/III small subunit: AF_1719.
(2) (S)-2-Acetolactate <=> 3-Hydroxy-3-methyl-2-oxobutanoic acid (R05071, EC 1.1.1.86). Catalysed by ketol-acid reductoisomerase: AF_1985.
(3) 3-Hydroxy-3-methyl-2-oxobutanoic acid <=> (R)-2,3-Dihydroxy-3-methylbutanoate. (R)-2,3-Dihydroxy-3-methylbutanoate + NADP+ <=> 3-Hydroxy-3-methyl-2-oxobutanoic acid + NADPH + H+ (R04440, EC 1.1.1.86). Catalysed by ketol-acid reductoisomerase: AF_1985.
  Alternative to steps 2-3: (S)-2-Acetolactate => (R)-2,3-Dihydroxy-3-methylbutanoate. (R)-2,3-Dihydroxy-3-methylbutanoate + NADP+ <=> (S)-2-Acetolactate + NADPH + H+ (R04439, EC 1.1.1.86). Catalysed by ketol-acid reductoisomerase: AF_1985.
(4) (R)-2,3-Dihydroxy-3-methylbutanoate => 3-Methyl-2-oxobutanoic acid. (R)-2,3-Dihydroxy-3-methylbutanoate <=> 3-Methyl-2-oxobutanoic acid + H2O (R04441, EC 4.2.1.9). Catalysed by dihydroxy-acid dehydratase: AF_1014.
(5) 3-Methyl-2-oxobutanoic acid => L-Valine. L-Valine + 2-Oxoglutarate <=> 3-Methyl-2-oxobutanoic acid + L-Glutamate (R01214, EC 2.6.1.42). Catalysed by branched-chain amino acid aminotransferase: AF_0933.
(6) New starting compound: 2-Oxobutanoate => (S)-2-Aceto-2-hydroxybutanoate. Pyruvate + 2-Oxobutanoate <=> (S)-2-Aceto-2-hydroxybutanoate + CO2 (R08648, EC 2.2.1.6). Catalysed by acetolactate synthase I/II/III large subunit: AF_1720, AF_1780, AF_2015; acetolactate synthase I/III small subunit: AF_1719.
(7) (S)-2-Aceto-2-hydroxybutanoate <=> (R)-3-Hydroxy-3-methyl-2-oxopentanoate (R05069, EC 1.1.1.86). Catalysed by ketol-acid reductoisomerase: AF_1985.
(8) (R)-3-Hydroxy-3-methyl-2-oxopentanoate <=> (R)-2,3-Dihydroxy-3-methylpentanoate. (R)-2,3-Dihydroxy-3-methylpentanoate + NADP+ <=> (R)-3-Hydroxy-3-methyl-2-oxopentanoate + NADPH + H+ (R05068, EC 1.1.1.86). Catalysed by ketol-acid reductoisomerase: AF_1985.
(9) (R)-2,3-Dihydroxy-3-methylpentanoate => (S)-3-Methyl-2-oxopentanoic acid. (R)-2,3-Dihydroxy-3-methylpentanoate <=> (S)-3-Methyl-2-oxopentanoic acid + H2O (R05070, EC 4.2.1.9). Catalysed by dihydroxy-acid dehydratase: AF_1014.
(10) (S)-3-Methyl-2-oxopentanoic acid => L-Isoleucine. L-Isoleucine + 2-Oxoglutarate <=> (S)-3-Methyl-2-oxopentanoic acid + L-Glutamate (R02199, EC 2.6.1.42). Catalysed by branched-chain amino acid aminotransferase: AF_0933.

Reaction sequence 2
(1) Pyruvate => (R)-2-Methylmalate. Acetyl-CoA + Pyruvate + H2O <=> (R)-2-Methylmalate + CoA (R07399, EC 2.3.3.21). Catalysed by (R)-citramalate synthase: AF_0957.
(2) (R)-2-Methylmalate => 2-Methylmaleate. (R)-2-Methylmalate <=> 2-Methylmaleate + H2O (R03896, EC 4.2.1.35). Catalysed by 3-isopropylmalate/(R)-2-methylmalate dehydratase large subunit: AF_1963, AF_2199; 3-isopropylmalate/(R)-2-methylmalate dehydratase small subunit: AF_1761, AF_0629.
(3) 2-Methylmaleate => D-erythro-3-Methylmalate. 2-Methylmaleate + H2O <=> D-erythro-3-Methylmalate (R03898, EC 4.2.1.35). Catalysed by 3-isopropylmalate/(R)-2-methylmalate dehydratase large subunit: AF_1963, AF_2199; 3-isopropylmalate/(R)-2-methylmalate dehydratase small subunit: AF_1761, AF_0629.
(4) D-erythro-3-Methylmalate => 2-Oxobutanoate. 2-Oxobutanoate + CO2 + NADH + H+ <=> D-erythro-3-Methylmalate + NAD+ (R00994, EC 1.1.1.85). Catalysed by 3-isopropylmalate dehydrogenase: AF_0628.

Reaction sequence 3
(1) 3-Methyl-2-oxobutanoic acid + Acetyl-CoA => alpha-Isopropylmalate. alpha-Isopropylmalate + CoA <=> Acetyl-CoA + 3-Methyl-2-oxobutanoic acid + H2O (R01213, EC 2.3.3.13). Catalysed by 2-isopropylmalate synthase: AF_0219.
(2) alpha-Isopropylmalate <=> (2R,3S)-3-Isopropylmalate. alpha-Isopropylmalate <=> 2-Isopropylmaleate + H2O (R03968, EC 4.2.1.33). Catalysed by 3-isopropylmalate/(R)-2-methylmalate dehydratase large subunit: AF_1963, AF_2199; 3-isopropylmalate/(R)-2-methylmalate dehydratase small subunit: AF_1761, AF_0629. Then: (2R,3S)-3-Isopropylmalate <=> 2-Isopropylmaleate + H2O (R04001, EC 4.2.1.33). Catalysed by 3-isopropylmalate/(R)-2-methylmalate dehydratase large subunit: AF_1963, AF_2199; 3-isopropylmalate/(R)-2-methylmalate dehydratase small subunit: AF_1761, AF_0629.
(3) (2R,3S)-3-Isopropylmalate => 4-Methyl-2-oxopentanoate. (2R,3S)-3-Isopropylmalate + NAD+ <=> (2S)-2-Isopropyl-3-oxosuccinate + NADH + H+ (R04426, EC 1.1.1.85). Catalysed by 3-isopropylmalate dehydrogenase: AF_0628. Then: 4-Methyl-2-oxopentanoate + CO2 <=> (2S)-2-Isopropyl-3-oxosuccinate (R01652). Non-enzymatic.

Further reactions
  L-Leucine <=> 4-Methyl-2-oxopentanoate. L-Leucine + 2-Oxoglutarate <=> 4-Methyl-2-oxopentanoate + L-Glutamate (R01090, EC 2.6.1.42). Catalysed by branched-chain amino acid aminotransferase: AF_0933.

Name of this pathway: Valine, leucine and isoleucine biosynthesis - Archaeoglobus fulgidus DSM 4304
KEGG pathway afu00290
Class: Metabolism > Amino acid metabolism

Modules complete in this genome
  Valine/isoleucine biosynthesis, pyruvate => valine / 2-oxobutanoate => isoleucine (M00019)
  Isoleucine biosynthesis, pyruvate => 2-oxobutanoate (M00535)
  Leucine biosynthesis, 2-oxoisovalerate => 2-oxoisocaproate (M00432)
